One subsystem of KBase model GCF_000024065.1, a genome-scale metabolic model of Jonesia denitrificans DSM 20603: 4 reactions and 5 genes.
The model file names no subsystems; reactions are grouped by the subsystem or pathway that their identifiers have in BiGG, VMH, KEGG or MetaCyc, so a group may be only a fragment of its pathway.

reaction | equation | compartment | EC | gene rule | PMID
2-phenylacetamide amidohydrolase | H2O + H+ + 2-Phenylacetamide <=> NH3 + PACT | cytosol | 3.5.1.4 | JDEN_RS09520 | -
acetaldehyde:NAD+ oxidoreductase (CoA-acetylating) | NAD + CoA + Acetaldehyde <=> NADH + Acetyl-CoA + H+ | cytosol | 1.2.1.10 | JDEN_RS09075 | -
(S)-3-hydroxyacyl-CoA:NAD+ oxidoreductase | NAD + 4 H+ + (3S)-3-Hydroxyadipyl-CoA <=> NADH + 3-Oxoadipyl-CoA | cytosol | 1.1.1.157, 1.1.1.35 | JDEN_RS07035 | -
L-Phenylalanine:2-oxoglutarate aminotransferase | 2-Oxoglutarate + L-Phenylalanine <=> L-Glutamate + Phenylpyruvate | cytosol | 2.6.1.1, 2.6.1.5, 2.6.1.57 | JDEN_RS12395 and JDEN_RS05475 | -

Genes: JDEN_RS09520, JDEN_RS09075, JDEN_RS07035, JDEN_RS12395, JDEN_RS05475

Subsystem: Phenylalanine metabolism